Biosynthesis of secondary metabolites - Echinicola vietnamensis (part 2 of 3)
KEGG pathway evi01110
Organism: Echinicola vietnamensis (Prokaryotes > Bacteria > Bacteroidota > Echinicola)
Derived from the reference map by orthology, which does not show that the pathway is active here.

## Siroheme biosynthesis, glutamyl-tRNA => siroheme (module M00846, partly present)
Step 8: Sirohydrochlorin <=> Siroheme. Reaction R02864. No gene is listed for this step.

## Shikimate pathway, phosphoenolpyruvate + erythrose-4P => chorismate (module M00022, partly present)
Step 1: Phosphoenolpyruvate + D-Erythrose 4-phosphate <=> 2-Dehydro-3-deoxy-D-arabino-heptonate 7-phosphate. Phosphoenolpyruvate + D-Erythrose 4-phosphate + H2O <=> 2-Dehydro-3-deoxy-D-arabino-heptonate 7-phosphate + Orthophosphate (R01826, EC 2.5.1.54). Catalysed by 3-deoxy-7-phosphoheptulonate synthase: Echvi_2512.
Step 2: 2-Dehydro-3-deoxy-D-arabino-heptonate 7-phosphate <=> 3-Dehydroquinate. 2-Dehydro-3-deoxy-D-arabino-heptonate 7-phosphate <=> 3-Dehydroquinate + Orthophosphate (R03083, EC 4.2.3.4). Catalysed by 3-dehydroquinate synthase: Echvi_0121.
Step 3: 3-Dehydroquinate <=> 3-Dehydroshikimate. 3-Dehydroquinate <=> 3-Dehydroshikimate + H2O (R03084, EC 4.2.1.10). Catalysed by 3-dehydroquinate dehydratase II: Echvi_1810.
Step 4: 3-Dehydroshikimate <=> Shikimate. Reaction R02413. No gene is listed for this step.
Step 5: Shikimate <=> Shikimate 3-phosphate. ATP + Shikimate <=> ADP + Shikimate 3-phosphate (R02412, EC 2.7.1.71). Catalysed by shikimate kinase: Echvi_0140.
Step 6: Shikimate 3-phosphate <=> 5-O-(1-Carboxyvinyl)-3-phosphoshikimate. Phosphoenolpyruvate + Shikimate 3-phosphate <=> Orthophosphate + 5-O-(1-Carboxyvinyl)-3-phosphoshikimate (R03460, EC 2.5.1.19). Catalysed by 3-phosphoshikimate 1-carboxyvinyltransferase: Echvi_0122.
Step 7: 5-O-(1-Carboxyvinyl)-3-phosphoshikimate <=> Chorismate. 5-O-(1-Carboxyvinyl)-3-phosphoshikimate <=> Chorismate + Orthophosphate (R01714, EC 4.2.3.5). Catalysed by chorismate synthase: Echvi_1518.

## Glyoxylate cycle (module M00012, partly present)
Step 1: Acetyl-CoA + Oxaloacetate <=> Citrate. Citrate + CoA <=> Acetyl-CoA + H2O + Oxaloacetate (R00351, EC 2.3.3.1). Catalysed by citrate synthase: Echvi_3057.
Step 2: Citrate <=> cis-Aconitate. Citrate <=> cis-Aconitate + H2O (R01325, EC 4.2.1.3). Catalysed by aconitate hydratase A / 2-methylisocitrate dehydratase: Echvi_2531, Echvi_4039.
Step 3: cis-Aconitate <=> Isocitrate. Isocitrate <=> cis-Aconitate + H2O (R01900, EC 4.2.1.3). Catalysed by aconitate hydratase A / 2-methylisocitrate dehydratase: Echvi_2531, Echvi_4039.
Step 4: Isocitrate <=> Glyoxylate. Reaction R00479. No gene is listed for this step.
Step 5: Acetyl-CoA + Glyoxylate => (S)-Malate. Reaction R00472 or R00473 then R10612. No gene is listed for this step.
Step 6: (S)-Malate <=> Oxaloacetate. (S)-Malate + NAD+ <=> Oxaloacetate + NADH + H+ (R00342, EC 1.1.1.37). Catalysed by malate dehydrogenase: Echvi_2076.

## Pantothenate biosynthesis, valine/L-aspartate => pantothenate (module M00119, partly present)
Step 1: L-Valine <=> 3-Methyl-2-oxobutanoic acid. Reaction R01214 (Echvi_0009, Echvi_1626, Echvi_2202), as in step 5 of module M00019.
Step 2: 3-Methyl-2-oxobutanoic acid <=> 2-Dehydropantoate. 5,10-Methylenetetrahydrofolate + 3-Methyl-2-oxobutanoic acid + H2O <=> Tetrahydrofolate + 2-Dehydropantoate (R01226, EC 2.1.2.11). Catalysed by 3-methyl-2-oxobutanoate hydroxymethyltransferase: Echvi_1836.
Step 3: 2-Dehydropantoate <=> (R)-Pantoate. Reaction R02472. No gene is listed for this step.
Step 4: New starting compound: L-Aspartate <=> beta-Alanine. L-Aspartate <=> beta-Alanine + CO2 (R00489, EC 4.1.1.11). Catalysed by aspartate 1-decarboxylase: Echvi_1528; tyrosine decarboxylase / aspartate 1-decarboxylase: Echvi_1144.
Step 5: (R)-Pantoate + beta-Alanine <=> Pantothenate. ATP + (R)-Pantoate + beta-Alanine <=> AMP + Diphosphate + Pantothenate (R02473, EC 6.3.2.1). Catalysed by pantoate--beta-alanine ligase: Echvi_1527.

## Ornithine-ammonia cycle (module M00978, partly present)
Step 1: Ammonia <=> L-Glutamine. ATP + L-Glutamate + Ammonia <=> ADP + Orthophosphate + L-Glutamine (R00253, EC 6.3.1.2). Catalysed by glutamine synthetase: Echvi_2357.
Step 2: L-Glutamine <=> Carbamoyl phosphate. 2 ATP + L-Glutamine + HCO3- + H2O <=> 2 ADP + Orthophosphate + L-Glutamate + Carbamoyl phosphate (R00575, EC 6.3.5.5). Catalysed by carbamoyl-phosphate synthase large subunit: Echvi_0768; carbamoyl-phosphate synthase small subunit: Echvi_0226.
Step 3: Carbamoyl phosphate <=> L-Citrulline. Reaction R01398. No gene is listed for this step.
Step 4: L-Citrulline <=> N-(L-Arginino)succinate. ATP + L-Citrulline + L-Aspartate <=> AMP + Diphosphate + N-(L-Arginino)succinate (R01954, EC 6.3.4.5). Catalysed by argininosuccinate synthase: Echvi_3846.
Step 5: N-(L-Arginino)succinate <=> L-Arginine. N-(L-Arginino)succinate <=> Fumarate + L-Arginine (R01086, EC 4.3.2.1). Catalysed by argininosuccinate lyase: Echvi_3852.
Step 6: L-Arginine <=> CO2 + Ammonia. Reaction R13308. No gene is listed for this step.

## Phenylalanine biosynthesis, chorismate => phenylpyruvate => phenylalanine (module M00024, partly present)
Step 1: Chorismate <=> Prephenate (R01715, EC 5.4.99.5). Catalysed by chorismate mutase: Echvi_0120.
Step 2: Prephenate <=> Phenylpyruvate. Prephenate <=> Phenylpyruvate + H2O + CO2 (R01373, EC 4.2.1.51). Catalysed by prephenate dehydratase: Echvi_0123.
Step 3: Phenylpyruvate <=> L-Phenylalanine. L-Phenylalanine + 2-Oxoglutarate <=> Phenylpyruvate + L-Glutamate (R00694, EC 2.6.1.1, 2.6.1.9). Catalysed by aspartate aminotransferase: Echvi_0675; histidinol-phosphate aminotransferase: Echvi_2458, Echvi_2857.

## C10-C20 isoprenoid biosynthesis, bacteria (module M00364, partly present)
Step 1: Dimethylallyl diphosphate + Isopentenyl diphosphate <=> Geranyl diphosphate. Dimethylallyl diphosphate + Isopentenyl diphosphate <=> Diphosphate + Geranyl diphosphate (R01658, EC 2.5.1.1). Catalysed by geranylgeranyl diphosphate synthase, type II: Echvi_0668.
Step 2: Geranyl diphosphate + Isopentenyl diphosphate <=> trans,trans-Farnesyl diphosphate. Geranyl diphosphate + Isopentenyl diphosphate <=> Diphosphate + trans,trans-Farnesyl diphosphate (R02003, EC 2.5.1.10). Catalysed by geranylgeranyl diphosphate synthase, type II: Echvi_0668.
Step 3: trans,trans-Farnesyl diphosphate + Isopentenyl diphosphate <=> Geranylgeranyl diphosphate. trans,trans-Farnesyl diphosphate + Isopentenyl diphosphate <=> Diphosphate + Geranylgeranyl diphosphate (R02061, EC 2.5.1.29). Catalysed by geranylgeranyl diphosphate synthase, type II: Echvi_0668.

## Ethylene biosynthesis, methionine => ethylene (module M00368, partly present)
Step 1: L-Methionine <=> S-Adenosyl-L-methionine. Orthophosphate + Diphosphate + S-Adenosyl-L-methionine <=> ATP + L-Methionine + H2O (R00177, EC 2.5.1.6). Catalysed by S-adenosylmethionine synthetase: Echvi_0694.
Step 2: S-Adenosyl-L-methionine <=> 1-Aminocyclopropane-1-carboxylate. S-Adenosyl-L-methionine <=> 1-Aminocyclopropane-1-carboxylate + 5'-Methylthioadenosine (R00179, EC 4.4.1.14). Catalysed by 1-aminocyclopropane-1-carboxylate synthase: Echvi_4583.
Step 3: 1-Aminocyclopropane-1-carboxylate <=> Ethylene. Reaction R07214. No gene is listed for this step.

## Zeaxanthin biosynthesis, lycopene => beta-carotene => zeaxanthin (module M01045, partly present)
Step 1: Lycopene <=> gamma-Carotene. Reaction R05341. No gene is listed for this step.
Step 2: gamma-Carotene <=> beta-Carotene. Reaction R03824. No gene is listed for this step.
Step 3: beta-Carotene <=> beta-Cryptoxanthin. beta-Carotene + 2 Reduced ferredoxin + H+ + Oxygen <=> beta-Cryptoxanthin + 2 Oxidized ferredoxin + H2O (R07558, EC 1.14.15.24). Catalysed by beta-carotene 3-hydroxylase: Echvi_1255.
Step 4: beta-Cryptoxanthin <=> Zeaxanthin. beta-Cryptoxanthin + 2 Reduced ferredoxin + H+ + Oxygen <=> Zeaxanthin + 2 Oxidized ferredoxin + H2O (R07559, EC 1.14.15.24). Catalysed by beta-carotene 3-hydroxylase: Echvi_1255.

## Further reactions
  3-Oxo-OPC8-CoA <=> OPC6-CoA. OPC6-CoA + Acetyl-CoA <=> CoA + 3-Oxo-OPC8-CoA (R07891, EC 2.3.1.16). Catalysed by acetyl-CoA acyltransferase: Echvi_1071.
  3-Oxo-OPC6-CoA <=> OPC4-CoA. OPC4-CoA + Acetyl-CoA <=> CoA + 3-Oxo-OPC6-CoA (R07895, EC 2.3.1.16). Catalysed by acetyl-CoA acyltransferase: Echvi_1071.
  3-Oxo-OPC4-CoA <=> (+)-7-Isojasmonic acid CoA. (+)-7-Isojasmonic acid CoA + Acetyl-CoA <=> CoA + 3-Oxo-OPC4-CoA (R07899, EC 2.3.1.16). Catalysed by acetyl-CoA acyltransferase: Echvi_1071.
  Acetyl-CoA <=> Acetoacetyl-CoA. 2 Acetyl-CoA <=> CoA + Acetoacetyl-CoA (R00238, EC 2.3.1.16, 2.3.1.9). Catalysed by acetyl-CoA C-acetyltransferase: Echvi_3705; acetyl-CoA acyltransferase: Echvi_1071.
  Glycine <=> L-Serine. 5,10-Methylenetetrahydrofolate + Glycine + H2O <=> Tetrahydrofolate + L-Serine (R00945, EC 2.1.2.1). Catalysed by glycine hydroxymethyltransferase: Echvi_1188.
  Hydroxypyruvate <=> D-Glycerate. D-Glycerate + NAD+ <=> Hydroxypyruvate + NADH + H+ (R01388, EC 1.1.1.81). Catalysed by glyoxylate/hydroxypyruvate reductase: Echvi_3471.
  Hydroxypyruvate <=> D-Glycerate. D-Glycerate + NADP+ <=> Hydroxypyruvate + NADPH + H+ (R01392, EC 1.1.1.79, 1.1.1.81). Catalysed by glyoxylate/hydroxypyruvate reductase: Echvi_3471.
  Glycine <=> Ammonia. Glycine + Tetrahydrofolate + NAD+ <=> 5,10-Methylenetetrahydrofolate + Ammonia + CO2 + NADH + H+ (R01221, EC 1.4.1.27). Catalysed by glycine cleavage system P protein (glycine dehydrogenase): Echvi_0744; dihydrolipoyl dehydrogenase: Echvi_0770, Echvi_4609; glycine cleavage system T protein (aminomethyltransferase): Echvi_0091; glycine cleavage system H protein: Echvi_4084.
  2-Methoxy-6-all-trans-polyprenyl-1,4-benzoquinol <=> 5-Methoxy-2-methyl-3-(all-trans-polyprenyl)benzene-1,4-diol. S-Adenosyl-L-methionine + 2-Methoxy-6-all-trans-polyprenyl-1,4-benzoquinol <=> S-Adenosyl-L-homocysteine + 5-Methoxy-2-methyl-3-(all-trans-polyprenyl)benzene-1,4-diol (R09737, EC 2.1.1.201). Catalysed by demethylmenaquinone methyltransferase / 2-methoxy-6-polyprenyl-1,4-benzoquinol methylase: Echvi_1822.
  D-Fructose 6-phosphate <=> D-Mannose 6-phosphate. D-Mannose 6-phosphate <=> D-Fructose 6-phosphate (R00772, EC 5.3.1.8). Catalysed by mannose-6-phosphate isomerase: Echvi_3907.
  D-Mannose 6-phosphate <=> D-Mannose 1-phosphate (R01818, EC 5.4.2.8). Catalysed by phosphomannomutase: Echvi_1178.
  D-Mannose 1-phosphate <=> GDP-mannose. GTP + D-Mannose 1-phosphate <=> Diphosphate + GDP-mannose (R00885, EC 2.7.7.13). Catalysed by mannose-1-phosphate guanylyltransferase: Echvi_0164, Echvi_3798, Echvi_4408.
  L-Galactose <=> L-Galactono-1,4-lactone. L-Galactose + NAD+ <=> L-Galactono-1,4-lactone + NADH + H+ (R07675, EC 1.1.1.122). Catalysed by D-threo-aldose 1-dehydrogenase: Echvi_0509.
  Anthraniloyl-CoA <=> 2-Methylquinolin-4-ol. Anthraniloyl-CoA + 2 Malonyl-CoA <=> 2-Methylquinolin-4-ol + 3 CO2 + 3 CoA (R12049, EC 2.3.1.-). Catalysed by acyl carrier protein: Echvi_2315.
  Indoleglycerol phosphate <=> Indole. Indoleglycerol phosphate <=> Indole + D-Glyceraldehyde 3-phosphate (R02340, EC 4.2.1.20). Catalysed by tryptophan synthase alpha chain: Echvi_2511; tryptophan synthase beta chain: Echvi_2510.
  L-Tryptophan <=> Tryptamine. L-Tryptophan <=> Tryptamine + CO2 (R00685, EC 4.1.1.105, 4.1.1.28). Catalysed by aromatic-L-amino-acid/L-tryptophan decarboxylase: Echvi_1046.
  ADP-glucose <=> Amylose. ADP-glucose + Amylose <=> ADP + Amylose (R02421, EC 2.4.1.21). Catalysed by starch synthase: Echvi_1526.
  L-Serine <=> O-Acetyl-L-serine. L-Serine + Acetyl-CoA <=> O-Acetyl-L-serine + CoA (R00586, EC 2.3.1.30). Catalysed by serine O-acetyltransferase: Echvi_0221, Echvi_2044, Echvi_2964.
  alpha-Carotene <=> Zeinoxanthin. alpha-Carotene + 2 Reduced ferredoxin + H+ + Oxygen <=> Zeinoxanthin + 2 Oxidized ferredoxin + H2O (R07530, EC 1.14.15.24). Catalysed by beta-carotene 3-hydroxylase: Echvi_1255.
  L-Ornithine <=> D-Ornithine (R00672, EC 5.1.1.12). Catalysed by ornithine racemase: Echvi_2799.
  L-Arogenate <=> L-Phenylalanine. L-Arogenate <=> L-Phenylalanine + H2O + CO2 (R00691, EC 4.2.1.51). Catalysed by prephenate dehydratase: Echvi_0123.
  L-Histidine => Hercynine. L-Histidine + 3 S-Adenosyl-L-methionine + H+ <=> Hercynine + 3 S-Adenosyl-L-homocysteine (R01169, EC 2.1.1.44). Catalysed by L-histidine Nalpha-methyltransferase: Echvi_2980.
  trans,trans-Farnesyl diphosphate <=> di-trans,poly-cis-Undecaprenyl diphosphate. trans,trans-Farnesyl diphosphate + 8 Isopentenyl diphosphate <=> di-trans,poly-cis-Undecaprenyl diphosphate + 8 Diphosphate (R06447, EC 2.5.1.31). Catalysed by undecaprenyl diphosphate synthase: Echvi_0654.
  trans,trans-Farnesyl diphosphate <=> all-trans-Octaprenyl diphosphate. trans,trans-Farnesyl diphosphate + 5 Isopentenyl diphosphate <=> all-trans-Octaprenyl diphosphate + 5 Diphosphate (R09248, EC 2.5.1.90). Catalysed by octaprenyl-diphosphate synthase: Echvi_0319.
  S-Farnesyl protein <=> Protein C-terminal S-farnesyl-L-cysteine. S-Farnesyl protein + H2O <=> Protein C-terminal S-farnesyl-L-cysteine + Peptide (R09845, EC 3.4.24.84). Catalysed by STE24 endopeptidase: Echvi_0332.
  Acyl-carrier protein + Malonyl-CoA <=> Malonyl-[acyl-carrier protein]. Malonyl-CoA + Acyl-carrier protein <=> CoA + Malonyl-[acyl-carrier protein] (R01626, EC 2.3.1.39). Catalysed by [acyl-carrier-protein] S-malonyltransferase: Echvi_2791.
  Acetyl-CoA <=> Malonyl-CoA. ATP + Acetyl-CoA + HCO3- <=> ADP + Orthophosphate + Malonyl-CoA (R00742, EC 6.4.1.2). Catalysed by acetyl-CoA carboxylase, biotin carboxylase subunit: Echvi_0191; acetyl-CoA carboxylase carboxyl transferase subunit alpha: Echvi_3359; acetyl-CoA carboxylase carboxyl transferase subunit beta: Echvi_0763; acetyl-CoA carboxylase biotin carboxyl carrier protein: Echvi_0190.
  Acetaldehyde <=> Acetate. Acetaldehyde + NAD+ + H2O <=> Acetate + NADH + H+ (R00710, EC 1.2.1.3). Catalysed by aldehyde dehydrogenase (NAD+): Echvi_1497.
  Acetate <=> Acetyl-CoA. ATP + Acetate + CoA <=> AMP + Diphosphate + Acetyl-CoA (R00235, EC 6.2.1.1). Catalysed by acetyl-CoA synthetase: Echvi_1268.
  Propanoyl-CoA + Acetyl-CoA <=> 2-Methylacetoacetyl-CoA. Propanoyl-CoA + Acetyl-CoA <=> CoA + 2-Methylacetoacetyl-CoA (R00927, EC 2.3.1.16). Catalysed by acetyl-CoA acyltransferase: Echvi_1071.
  cis-beta-D-Glucosyl-2-hydroxycinnamate <=> cis-2-Hydroxycinnamate. cis-beta-D-Glucosyl-2-hydroxycinnamate + H2O <=> cis-2-Hydroxycinnamate + D-Glucose (R04998, EC 3.2.1.21). Catalysed by beta-glucosidase: Echvi_0398, Echvi_2491, Echvi_2675.
  Acetaldehyde <=> Acetate. Acetaldehyde + NADP+ + H2O <=> Acetate + NADPH + H+ (R00711, EC 1.2.1.-). Catalysed by aldehyde dehydrogenase: Echvi_0481.
  Malonyl-CoA <=> Dodecanoyl-[acyl-carrier protein]. Malonyl-CoA + Acetyl-CoA <=> Dodecanoyl-[acyl-carrier protein] (R11671). Catalysed by 3-oxoacyl-[acyl-carrier protein] reductase: Echvi_4411, Echvi_4610; enoyl-[acyl-carrier protein] reductase I: Echvi_2066; [acyl-carrier-protein] S-malonyltransferase: Echvi_2791.
  L-Aspartate <=> Oxaloacetate. L-Aspartate + 2-Oxoglutarate <=> Oxaloacetate + L-Glutamate (R00355, EC 2.6.1.1). Catalysed by aspartate aminotransferase: Echvi_0675.
  Oxaloacetate <=> Phosphoenolpyruvate. ATP + Oxaloacetate <=> ADP + Phosphoenolpyruvate + CO2 (R00341, EC 4.1.1.49). Catalysed by phosphoenolpyruvate carboxykinase (ATP): Echvi_2957.
  Pyruvate <=> Phosphoenolpyruvate. ATP + Pyruvate <=> ADP + Phosphoenolpyruvate (R00200, EC 2.7.1.40). Catalysed by pyruvate kinase: Echvi_2317.
  Pyruvate <=> Acetyl-CoA. Pyruvate + CoA + NAD+ <=> Acetyl-CoA + CO2 + NADH + H+ (R00209, EC 1.2.1.104). Catalysed by pyruvate dehydrogenase E1 component subunit alpha: Echvi_1221; pyruvate dehydrogenase E1 component subunit beta: Echvi_3823; dihydrolipoyl dehydrogenase: Echvi_0770, Echvi_4609; pyruvate dehydrogenase E2 component (dihydrolipoyllysine-residue acetyltransferase): Echvi_3886.
  Sinapyl alcohol <=> Syringyl lignin (R03919, EC 1.11.1.21). Catalysed by catalase-peroxidase: Echvi_1165, Echvi_2693.
  3,4-Dihydroxy-L-phenylalanine <=> Dopamine. 3,4-Dihydroxy-L-phenylalanine <=> Dopamine + CO2 (R02080, EC 4.1.1.28). Catalysed by aromatic-L-amino-acid/L-tryptophan decarboxylase: Echvi_1046.
  L-Tyrosine <=> 3-(4-Hydroxyphenyl)pyruvate. L-Tyrosine + 2-Oxoglutarate <=> 3-(4-Hydroxyphenyl)pyruvate + L-Glutamate (R00734, EC 2.6.1.1, 2.6.1.9). Catalysed by aspartate aminotransferase: Echvi_0675; histidinol-phosphate aminotransferase: Echvi_2458, Echvi_2857.
  L-Tyrosine <=> Tyramine. L-Tyrosine <=> Tyramine + CO2 (R00736, EC 4.1.1.25, 4.1.1.28). Catalysed by aromatic-L-amino-acid/L-tryptophan decarboxylase: Echvi_1046; tyrosine decarboxylase / aspartate 1-decarboxylase: Echvi_1144.
  Coniferyl alcohol <=> Guaiacyl lignin (R02596, EC 1.11.1.21). Catalysed by catalase-peroxidase: Echvi_1165, Echvi_2693.
  4-Coumaryl alcohol <=> p-Hydroxyphenyl lignin (R04007, EC 1.11.1.21). Catalysed by catalase-peroxidase: Echvi_1165, Echvi_2693.
  Dimethylallyl diphosphate <=> tRNA containing 6-isopentenyladenosine. Dimethylallyl diphosphate + tRNA adenine <=> Diphosphate + tRNA containing 6-isopentenyladenosine (R01122, EC 2.5.1.75). Catalysed by tRNA dimethylallyltransferase: Echvi_2323.
  Dimethylallyl diphosphate <=> 1-Hydroxy-2-methyl-2-butenyl 4-diphosphate. Dimethylallyl diphosphate + 2 Oxidized ferredoxin + H2O <=> 1-Hydroxy-2-methyl-2-butenyl 4-diphosphate + 2 Reduced ferredoxin + 2 H+ (R08210, EC 1.17.7.4). Catalysed by 4-hydroxy-3-methylbut-2-en-1-yl diphosphate reductase: Echvi_1480, Echvi_2011.
  Menaquinone <=> Menaquinol. Menaquinone + H+ + NADH <=> Menaquinol + NAD+ (R02964, EC 1.6.5.2). Catalysed by NAD(P)H dehydrogenase (quinone): Echvi_0741.
  Phylloquinol <=> Phylloquinone. Phylloquinone + NADH + H+ <=> Phylloquinol + NAD+ (R03816, EC 1.6.5.2). Catalysed by NAD(P)H dehydrogenase (quinone): Echvi_0741.
  L-Valine <=> 3-Methyl-2-oxobutanoic acid. L-Valine + Pyruvate <=> 3-Methyl-2-oxobutanoic acid + L-Alanine (R01215, EC 2.6.1.66). Catalysed by alanine-synthesizing transaminase: Echvi_0032.
  L-Valine <=> 3-Methyl-2-oxobutanoic acid. L-Valine + H2O + NAD+ <=> 3-Methyl-2-oxobutanoic acid + Ammonia + NADH + H+ (R01434, EC 1.4.1.9). Catalysed by leucine dehydrogenase: Echvi_1756.
  L-Isoleucine <=> (S)-3-Methyl-2-oxopentanoic acid. L-Isoleucine + NAD+ + H2O <=> (S)-3-Methyl-2-oxopentanoic acid + Ammonia + NADH + H+ (R02196, EC 1.4.1.9). Catalysed by leucine dehydrogenase: Echvi_1756.
  2-Oxoglutarate <=> Succinyl-CoA. 2-Oxoglutarate + CoA + NAD+ <=> Succinyl-CoA + CO2 + NADH + H+ (R08549, EC 1.2.1.105). Catalysed by 2-oxoglutarate dehydrogenase E1 component: Echvi_0773; dihydrolipoyl dehydrogenase: Echvi_0770, Echvi_4609; 2-oxoglutarate dehydrogenase E2 component (dihydrolipoamide succinyltransferase): Echvi_0772, Echvi_2446.
  L-Glutamate <=> 2-Oxoglutarate. 2 L-Glutamate + NADP+ <=> L-Glutamine + 2-Oxoglutarate + NADPH + H+ (R00114, EC 1.4.1.13). Catalysed by glutamate synthase (NADPH) large chain: Echvi_1244; glutamate synthase (NADPH) small chain: Echvi_1243.
  L-Glutamate <=> L-Glutamyl 5-phosphate. ATP + L-Glutamate <=> ADP + L-Glutamyl 5-phosphate (R00239, EC 2.7.2.11). Catalysed by glutamate 5-kinase: Echvi_2634, Echvi_4033, Echvi_4213.
  N-Acetyl-L-glutamate <=> N-Acetyl-L-glutamate 5-phosphate. ATP + N-Acetyl-L-glutamate <=> ADP + N-Acetyl-L-glutamate 5-phosphate (R02649, EC 2.7.2.8). Catalysed by acetylglutamate kinase: Echvi_3850.
  Uroporphyrinogen I <=> Coproporphyrinogen I. Uroporphyrinogen I <=> Coproporphyrinogen I + 4 CO2 (R04972, EC 4.1.1.37). Catalysed by uroporphyrinogen decarboxylase: Echvi_1723.
  Protoporphyrin <=> Magnesium protoporphyrin. ATP + Protoporphyrin + Magnesium cation + H2O <=> ADP + Orthophosphate + Magnesium protoporphyrin + 2 H+ (R03877, EC 6.6.1.1). Catalysed by magnesium chelatase subunit I: Echvi_1605.
  Heme <=> Heme O. Heme + H2O + trans,trans-Farnesyl diphosphate <=> Heme O + Diphosphate (R07411, EC 2.5.1.141). Catalysed by heme o synthase: Echvi_2105.
  Heme O <=> Heme A. Heme O + H2O + 2 Acceptor <=> Heme A + 2 Reduced acceptor (R07412, EC 1.17.99.9). Catalysed by heme a synthase: Echvi_2104.
  3-Phospho-D-glycerate <=> 3-Phospho-D-glyceroyl phosphate. ATP + 3-Phospho-D-glycerate <=> ADP + 3-Phospho-D-glyceroyl phosphate (R01512, EC 2.7.2.3). Catalysed by phosphoglycerate kinase: Echvi_0337.
  3-Phospho-D-glycerate <=> 3-Phosphonooxypyruvate. 3-Phospho-D-glycerate + NAD+ <=> 3-Phosphonooxypyruvate + NADH + H+ (R01513, EC 1.1.1.95). Catalysed by D-3-phosphoglycerate dehydrogenase / 2-oxoglutarate reductase: Echvi_0181, Echvi_2777.
  L-Serine <=> Pyruvate. L-Serine <=> Pyruvate + Ammonia (R00220, EC 4.3.1.17, 4.3.1.19). Catalysed by L-serine dehydratase: Echvi_0600, Echvi_2833; threonine dehydratase: Echvi_3354.
  O-Phospho-L-serine <=> 3-Phosphonooxypyruvate. O-Phospho-L-serine + 2-Oxoglutarate <=> 3-Phosphonooxypyruvate + L-Glutamate (R04173, EC 2.6.1.52). Catalysed by phosphoserine aminotransferase: Echvi_1811.
  L-Serine <=> L-Cysteine. L-Serine + Hydrogen sulfide <=> L-Cysteine + H2O (R00891, EC 4.2.1.22). Catalysed by cystathionine beta-synthase: Echvi_4660.
  L-Serine <=> L-Cystathionine. L-Serine + L-Homocysteine <=> L-Cystathionine + H2O (R01290, EC 4.2.1.22). Catalysed by cystathionine beta-synthase: Echvi_4660.
  L-Cystathionine <=> L-Cysteine. L-Cystathionine + H2O <=> L-Cysteine + Ammonia + 2-Oxobutanoate (R01001, EC 4.4.1.1). Catalysed by cystathionine gamma-lyase: Echvi_2080.
  L-Homocysteine <=> L-Methionine. 5-Methyltetrahydrofolate + L-Homocysteine <=> Tetrahydrofolate + L-Methionine (R00946, EC 2.1.1.13). Catalysed by 5-methyltetrahydrofolate--homocysteine methyltransferase: Echvi_3638, Echvi_3639.
  2-(2'-Methylthio)ethylmalic acid <=> 3-(2'-Methylthio)ethylmalic acid (R08620, EC 4.2.1.170). Catalysed by 3-isopropylmalate/(R)-2-methylmalate dehydratase large subunit: Echvi_2059.
  2-Oxo-5-methylthiopentanoic acid <=> Homomethionine. 2-Oxo-5-methylthiopentanoic acid + L-Amino acid <=> Homomethionine + 2-Oxo acid (R08622, EC 2.6.1.-). Catalysed by branched-chain amino acid aminotransferase: Echvi_0009, Echvi_1626, Echvi_2202.
  L-Homocysteine <=> L-Methionine. 5-Methyltetrahydropteroyltri-L-glutamate + L-Homocysteine <=> Tetrahydropteroyltri-L-glutamate + L-Methionine (R04405, EC 2.1.1.14). Catalysed by 5-methyltetrahydropteroyltriglutamate--homocysteine methyltransferase: Echvi_2559.
  D-Glycerate <=> 2-Phospho-D-glycerate. D-Glycerate + ATP <=> 2-Phospho-D-glycerate + ADP (R08572, EC 2.7.1.165). Catalysed by glycerate 2-kinase: Echvi_4031.
  2-Phospho-D-glycerate <=> Phosphoenolpyruvate. 2-Phospho-D-glycerate <=> Phosphoenolpyruvate + H2O (R00658, EC 4.2.1.11). Catalysed by enolase 1/2/3: Echvi_0225.
  2-Phospho-D-glycerate <=> 3-Phospho-D-glycerate (R01518, EC 5.4.2.12). Catalysed by 2,3-bisphosphoglycerate-independent phosphoglycerate mutase: Echvi_0844.
  Ammonia <=> L-Glutamine. L-Glutamine + H2O <=> L-Glutamate + Ammonia (R00256, EC 6.3.5.5). Catalysed by carbamoyl-phosphate synthase large subunit: Echvi_0768; carbamoyl-phosphate synthase small subunit: Echvi_0226.
  L-Proline <=> (S)-1-Pyrroline-5-carboxylate. L-Proline + NAD+ <=> (S)-1-Pyrroline-5-carboxylate + NADH + H+ (R01248, EC 1.5.1.2). Catalysed by pyrroline-5-carboxylate reductase: Echvi_2479, Echvi_2635.
  L-Proline <=> (S)-1-Pyrroline-5-carboxylate. L-Proline + NADP+ <=> (S)-1-Pyrroline-5-carboxylate + NADPH + H+ (R01251, EC 1.5.1.2). Catalysed by pyrroline-5-carboxylate reductase: Echvi_2479, Echvi_2635.
  L-Proline <=> (S)-1-Pyrroline-5-carboxylate. L-Proline + Quinone <=> (S)-1-Pyrroline-5-carboxylate + Hydroquinone (R01253, EC 1.5.5.2). Catalysed by proline dehydrogenase: Echvi_0119.
  ATP + Glycerol <=> ADP + sn-Glycerol 3-phosphate (R00847, EC 2.7.1.30). Catalysed by glycerol kinase: Echvi_1279, Echvi_1770.
  Links D-Glyceraldehyde and D-Glycerate. D-Glyceraldehyde + NAD+ + H2O <=> D-Glycerate + NADH + H+ (R01752, EC 1.2.1.3). Catalysed by aldehyde dehydrogenase (NAD+): Echvi_1497.
  CDP-diacylglycerol <=> Phosphatidylserine. CDP-diacylglycerol + L-Serine <=> CMP + Phosphatidylserine (R01800, EC 2.7.8.8). Catalysed by CDP-diacylglycerol---serine O-phosphatidyltransferase: Echvi_2826.
  Phosphatidylserine <=> Phosphatidylethanolamine. Phosphatidylserine <=> Phosphatidylethanolamine + CO2 (R02055, EC 4.1.1.65). Catalysed by phosphatidylserine decarboxylase: Echvi_1536.
  Phosphatidate <=> CDP-diacylglycerol. CTP + Phosphatidate <=> Diphosphate + CDP-diacylglycerol (R01799, EC 2.7.7.41). Catalysed by phosphatidate cytidylyltransferase: Echvi_1534.
  Phosphatidate <=> 1-Acyl-sn-glycerol 3-phosphate. Phosphatidate + CoA <=> 1-Acyl-sn-glycerol 3-phosphate + Acyl-CoA (R02241, EC 2.3.1.51). Catalysed by 1-acyl-sn-glycerol-3-phosphate acyltransferase: Echvi_2207.
  Phosphatidylcholine <=> 1,2-Diacyl-sn-glycerol. Phosphatidylcholine + H2O <=> 1,2-Diacyl-sn-glycerol + Choline phosphate (R01312, EC 3.1.4.3). Catalysed by phospholipase C: Echvi_0976.
  Phosphatidylethanolamine <=> 1,2-Diacyl-sn-glycerol. Phosphatidylethanolamine + H2O <=> 1,2-Diacyl-sn-glycerol + Ethanolamine phosphate (R02052, EC 3.1.4.3). Catalysed by phospholipase C: Echvi_0976.
  ADP <=> ATP. ATP + NDP <=> ADP + Nucleoside triphosphate (R00331, EC 2.7.4.6). Catalysed by nucleoside-diphosphate kinase: Echvi_0995.
  L-Ornithine <=> L-Glutamate 5-semialdehyde. L-Ornithine + 2-Oxoglutarate <=> L-Glutamate 5-semialdehyde + L-Glutamate (R00667, EC 2.6.1.13). Catalysed by ornithine--oxo-acid transaminase: Echvi_0577.
  L-Glutamate 5-semialdehyde <=> L-Glutamyl 5-phosphate. L-Glutamate 5-semialdehyde + Orthophosphate + NADP+ <=> L-Glutamyl 5-phosphate + NADPH + H+ (R03313, EC 1.2.1.41). Catalysed by glutamate-5-semialdehyde dehydrogenase: Echvi_2633.
